One subsystem of SRR9274607.asm1 (Gibbons-Lab/2021_microbiome_course_data), a genome-scale metabolic model of an organism or community that the file does not name: 4 reactions and 8 genes.
The model file names no subsystems; reactions are grouped by the subsystem or pathway that their identifiers have in BiGG, VMH, KEGG or MetaCyc, so a group may be only a fragment of its pathway.

- Dodecanoyl-ACP (n-C12:0ACP) + 2 H+ + Malonyl-[acyl-carrier protein] + NADPH -> Acyl carrier protein + CO2 + H2O + NADP+ + Cis-tetradec-7-enoyl-[acyl-carrier protein] (n-C14:1) in the cytosol. Fatty acid biosynthesis (n-C14:1), encoded by (k141_1089_41 and k141_1358_46 and k141_615_29 and k141_845_127 and k141_864_66) or (k141_1089_41 and k141_2133_19 and k141_615_29 and k141_845_127 and k141_864_66).
- Acetyl-CoA + 23 H+ + 8 Malonyl CoA + 16 NADPH -> 8 CO2 + 9 CoA + 7 H2O + 16 NADP+ + Octadecanoate (n-C18:0) in the cytosol. B-ketoacyl synthetase (octadecanoate) (EC 2.3.1.41), encoded by (k141_1342_2 and k141_2133_19 and k141_845_127 and k141_864_66) or (k141_1089_41 and k141_1910_34 and k141_2133_19 and k141_845_127 and k141_864_66).
- Acetyl-CoA + 22 H+ + 8 Malonyl CoA + 15 NADPH -> 8 CO2 + 9 CoA + 7 H2O + 15 NADP+ + Octadecenoate (n-C18:1) in the cytosol. B-ketoacyl synthetase (n-C18:1), encoded by (k141_1342_2 and k141_2133_19 and k141_845_127 and k141_864_66) or (k141_1089_41 and k141_1910_34 and k141_2133_19 and k141_845_127 and k141_864_66).
- Acetyl-CoA + 19 H+ + 7 Malonyl CoA + 13 NADPH -> 7 CO2 + 8 CoA + 6 H2O + Hexadecenoate (n-C16:1) + 13 NADP+ in the cytosol. B-ketoacyl synthetase (n-C16:1), encoded by (k141_1342_2 and k141_2133_19 and k141_845_127 and k141_864_66) or (k141_1089_41 and k141_1910_34 and k141_2133_19 and k141_845_127 and k141_864_66).

Subsystem: Fatty acid synthesis